28131.7 (emmamglass/PATHGENN): Methane metabolism
Organism: Prevotella intermedia
6 reactions and 6 genes.
The model file names no subsystems; reactions are grouped by the subsystem or pathway that their identifiers have in BiGG, VMH, KEGG or MetaCyc, so a group may be only a fragment of its pathway.
Gene identifiers with a prefix, such as afg:AFULGI_00004370, appear to be sequence matches in KEGG and can belong to other species.

1. rxn07849, EC 1.2.99.5
   Formylmethanofuran + H2O <-> Methanofuran + Formate  (cytosol)
   Genes: afg:AFULGI_00004370

2. 5,10-methylenetetrahydromethanopterin:glycine hydroxymethyltransferase, EC 2.1.2.-, 2.1.2.1
   H4MPT + L-Serine <-> 5,10-Methylenetetrahydromethanopterin + H2O + Glycine  (cytosol)
   Genes: pit:PIN17_0073

3. carbon-monoxide,water:ferredoxin oxidoreductase, EC 1.2.7.4
   CO2 + 3 H+ + Reducedferredoxin <-> CO + H2O + Oxidizedferredoxin  (cytosol)
   Genes: sult:FA592_03285

4. Fructose-Bisphosphate Aldolase, Putative, EC 4.1.2.13
   Glycerone-phosphate + Glyceraldehyde3-phosphate <-> D-fructose-1,6-bisphosphate  (cytosol)
   Genes: pit:PIN17_A1057

5. Fructose-1,6-Bisphosphatase, Putative / D-Fructose-1,6-Bisphosphate 1-Phosphohydrolase, Putative / Fbpase, Putative, EC 3.1.3.11
   D-fructose-1,6-bisphosphate + H2O <-> Phosphate + D-fructose-6-phosphate  (cytosol)
   Genes: pit:PIN17_A1494

6. Phosphofructokinase, EC 2.7.1.11
   ATP + D-fructose-6-phosphate <-> ADP + H+ + D-fructose-1,6-bisphosphate  (cytosol)
   Genes: pit:PIN17_A1726